Proline, 4-hydroxyproline uptake and utilization in Staphylococcus aureus subsp. aureus Mu3
Subsystem of Staphylococcus_aureus_subsp._aureus_Mu3_SEED_model (yw595/SEED), a genome-scale metabolic model of Staphylococcus aureus subsp. aureus Mu3. It holds 3 reactions and 2 genes.

reaction | equation | compartment | EC | gene rule | PMID
L-Glutamate 5-semialdehyde:NAD+ oxidoreductase | H2O + NAD + L-Glutamate5-semialdehyde <-> NADH + L-Glutamate + 2 H+ | cytosol | 1.5.1.12 | peg.2341 | -
Proline dehydrogenase | FAD + L-Proline <-> FADH2 + 1-Pyrroline-5-carboxylate | cytosol | 1.5.99.8 | peg.1633 | -
trans-4-Hydroxy-L-proline:NAD+ oxidoreductase | FAD + trans-4-Hydroxy-L-proline <-> FADH2 + 3-Hydroxy-L-1-pyrroline-5-carboxylate | cytosol | 1.5.1.12 | peg.1633 | -

Genes: peg.2341, peg.1633